Pathway: Metabolic pathways - Candidatus Promineifilum breve (part 4 of 7)
KEGG pathway pbf01100
Organism: Candidatus Promineifilum breve (Prokaryotes > Bacteria > Chloroflexota > Promineifilum)
The steps and any description are KEGG's general ones. This genome's genes are matched to them by orthology.

Isoleucine biosynthesis, pyruvate => 2-oxobutanoate (module M00535, partly present):
(2) (R)-2-Methylmalate <=> 2-Methylmaleate. (R)-2-Methylmalate <=> 2-Methylmaleate + H2O (R03896, EC 4.2.1.35). Catalysed by 3-isopropylmalate/(R)-2-methylmalate dehydratase large subunit: leuC; 3-isopropylmalate/(R)-2-methylmalate dehydratase small subunit: leuD.
(3) 2-Methylmaleate <=> D-erythro-3-Methylmalate. 2-Methylmaleate + H2O <=> D-erythro-3-Methylmalate (R03898, EC 4.2.1.35). Catalysed by 3-isopropylmalate/(R)-2-methylmalate dehydratase large subunit: leuC; 3-isopropylmalate/(R)-2-methylmalate dehydratase small subunit: leuD.
(4) D-erythro-3-Methylmalate <=> 2-Oxobutanoate. 2-Oxobutanoate + CO2 + NADH + H+ <=> D-erythro-3-Methylmalate + NAD+ (R00994, EC 1.1.1.85). Catalysed by 3-isopropylmalate dehydrogenase: leuB.

Cysteine biosynthesis, methionine => cysteine (module M00609, partly present):
(1) L-Methionine <=> S-Adenosyl-L-methionine. Reaction R00177 (metK), as in step 1 of module M00035.
(2) S-Adenosyl-L-methionine <=> S-Adenosyl-L-homocysteine (R10404, EC 2.1.1.-). Catalysed by putative AdoMet-dependent methyltransferase: CFX0092_A0498.
(3) S-Adenosyl-L-homocysteine <=> S-Ribosyl-L-homocysteine. S-Adenosyl-L-homocysteine + H2O <=> S-Ribosyl-L-homocysteine + Adenine (R00194, EC 3.2.2.9). Catalysed by adenosylhomocysteine nucleosidase: CFX0092_B0047.
(4) S-Ribosyl-L-homocysteine <=> L-Homocysteine. Reaction R01291. No gene is listed for this step.
(5) L-Homocysteine <=> L-Cystathionine. Reaction R10305. No gene is listed for this step.
(6) L-Cystathionine <=> L-Cysteine. Reaction R01001. No gene is listed for this step.

GDP-DDmanHep biosynthesis, sedoheptulose-7P => GDP-DDmanHep (module M01028, partly present):
(1) Sedoheptulose 7-phosphate <=> D-glycero-alpha-D-manno-Heptose 7-phosphate (R09769, EC 5.3.1.28). Catalysed by D-sedoheptulose 7-phosphate isomerase: CFX0092_A1519.
(2) D-glycero-alpha-D-manno-Heptose 7-phosphate <=> D-glycero-alpha-D-manno-Heptose 1,7-bisphosphate. D-glycero-alpha-D-manno-Heptose 7-phosphate + ATP <=> D-glycero-alpha-D-manno-Heptose 1,7-bisphosphate + ADP (R09770, EC 2.7.1.168). Catalysed by D-glycero-alpha-D-manno-heptose-7-phosphate kinase: CFX0092_A1520.
(3) D-glycero-alpha-D-manno-Heptose 1,7-bisphosphate <=> D-glycero-alpha-D-manno-Heptose 1-phosphate. D-glycero-alpha-D-manno-Heptose 1,7-bisphosphate + H2O <=> D-glycero-alpha-D-manno-Heptose 1-phosphate + Orthophosphate (R09771, EC 3.1.3.83). Catalysed by D-glycero-D-manno-heptose 1,7-bisphosphate phosphatase: gmhB (CFX0092_A1518).
(4) D-glycero-alpha-D-manno-Heptose 1-phosphate <=> GDP-D-glycero-alpha-D-manno-heptose. Reaction R09772. No gene is listed for this step.

GDP-D-Rha4N biosynthesis, Fru-6P => GDP-D-Rha4N (module M01006, partly present):
(1) D-Fructose 6-phosphate <=> D-Mannose 6-phosphate. D-Mannose 6-phosphate <=> D-Fructose 6-phosphate (R00772, EC 5.3.1.8). Catalysed by mannose-6-phosphate isomerase: pmi (CFX0092_A0327).
(2) D-Mannose 6-phosphate <=> D-Mannose 1-phosphate. Reaction R01818. No gene is listed for this step.
(3) D-Mannose 1-phosphate <=> GDP-mannose. GTP + D-Mannose 1-phosphate <=> Diphosphate + GDP-mannose (R00885, EC 2.7.7.13). Catalysed by mannose-1-phosphate guanylyltransferase: CFX0092_A0355.
(4) GDP-mannose <=> GDP-4-dehydro-6-deoxy-D-mannose. Reaction R00888 (gmd), as in step 1 of module M01018.
(5) GDP-4-dehydro-6-deoxy-D-mannose <=> GDP-4-amino-4,6-dideoxy-alpha-D-mannose. Reaction R10460. No gene is listed for this step.

Serine biosynthesis, glycerate-3P => serine (module M00020, partly present):
(1) 3-Phospho-D-glycerate <=> 3-Phosphonooxypyruvate. 3-Phospho-D-glycerate + NAD+ <=> 3-Phosphonooxypyruvate + NADH + H+ (R01513, EC 1.1.1.95). Catalysed by D-3-phosphoglycerate dehydrogenase / 2-oxoglutarate reductase: serA (CFX0092_A3608).
(2) 3-Phosphonooxypyruvate <=> O-Phospho-L-serine. Reaction R04173. No gene is listed for this step.
(3) O-Phospho-L-serine <=> L-Serine. O-Phospho-L-serine + H2O <=> L-Serine + Orthophosphate (R00582, EC 3.1.3.3). Catalysed by phosphoserine phosphatase: CFX0092_A3610.

Glycogen degradation, glycogen => glucose-6P (module M00855, partly present):
(1) Starch <=> D-Glucose 1-phosphate. Starch + Orthophosphate <=> Amylose + D-Glucose 1-phosphate (R02111, EC 2.4.1.1). Catalysed by glycogen phosphorylase: glgP (CFX0092_A1809), glgP (CFX0092_A3229); 4-alpha-glucanotransferase: malQ (CFX0092_A3258).
(2) D-Glucose 1-phosphate <=> D-Glucose 6-phosphate (R08639, EC 5.4.2.2). Catalysed by phosphoglucomutase: pgm.

Guanine ribonucleotide degradation, GMP => Urate (module M00959, partly present):
(1) GMP <=> Guanosine. GMP + H2O <=> Guanosine + Orthophosphate (R01227, EC 3.1.3.5). Catalysed by 5'-nucleotidase: CFX0092_A2498; 5'-nucleotidase: nagD; 5'/3'-nucleotidase: surE.
(2) Guanosine <=> Guanine. Guanosine + Orthophosphate <=> Guanine + alpha-D-Ribose 1-phosphate (R02147, EC 2.4.2.1). Catalysed by purine-nucleoside phosphorylase: punA; purine-nucleoside/S-methyl-5'-thioadenosine phosphorylase / adenosine deaminase: CFX0092_A1638.
(3) Guanine <=> Xanthine. Reaction R01676. No gene is listed for this step.
(4) Xanthine <=> Urate. Reaction R02103 or R02107. No gene is listed for this step.

Zeaxanthin biosynthesis, lycopene => beta-carotene => zeaxanthin (module M01045, partly present):
(1) Lycopene <=> gamma-Carotene (R05341, EC 5.5.1.19). Catalysed by lycopene beta-cyclase: CFX0092_A1033.
(2) gamma-Carotene <=> beta-Carotene (R03824, EC 5.5.1.19). Catalysed by lycopene beta-cyclase: CFX0092_A1033.
(3) beta-Carotene => beta-Cryptoxanthin. Reaction R07558. No gene is listed for this step.
(4) beta-Cryptoxanthin => Zeaxanthin. Reaction R07559. No gene is listed for this step.

Further reactions:
  Acetoacetyl-[acp] <=> (3R)-3-Hydroxybutanoyl-[acyl-carrier protein]. (3R)-3-Hydroxybutanoyl-[acyl-carrier protein] + NADP+ <=> Acetoacetyl-[acp] + NADPH + H+ (R04533, EC 1.1.1.100). Catalysed by 3-oxoacyl-[acyl-carrier protein] reductase: CFX0092_A0181, fabG, CFX0092_A1381, CFX0092_A1960.
  But-2-enoyl-[acyl-carrier protein] <=> Butyryl-[acp]. Butyryl-[acp] + NAD+ <=> But-2-enoyl-[acyl-carrier protein] + NADH + H+ (R04429, EC 1.3.1.9). Catalysed by enoyl-[acyl-carrier protein] reductase I: fabI.
  But-2-enoyl-[acyl-carrier protein] <=> Butyryl-[acp]. Butyryl-[acp] + NADP+ <=> But-2-enoyl-[acyl-carrier protein] + NADPH + H+ (R04430, EC 1.3.1.10). Catalysed by enoyl-[acyl-carrier protein] reductase I: fabI.
  Butyryl-[acp] + Malonyl-[acyl-carrier protein] <=> 3-Oxohexanoyl-[acp]. Butyryl-[acp] + Malonyl-[acyl-carrier protein] <=> 3-Oxohexanoyl-[acp] + CO2 + Acyl-carrier protein (R04952, EC 2.3.1.179). Catalysed by 3-oxoacyl-[acyl-carrier-protein] synthase II: fabF.
  3-Oxohexanoyl-[acp] <=> (3R)-3-Hydroxyhexanoyl-[acyl-carrier protein]. (3R)-3-Hydroxyhexanoyl-[acyl-carrier protein] + NADP+ <=> 3-Oxohexanoyl-[acp] + NADPH + H+ (R04953, EC 1.1.1.100). Catalysed by 3-oxoacyl-[acyl-carrier protein] reductase: CFX0092_A0181, fabG, CFX0092_A1381, CFX0092_A1960.
  trans-Hex-2-enoyl-[acp] <=> Hexanoyl-[acp]. Hexanoyl-[acp] + NAD+ <=> trans-Hex-2-enoyl-[acp] + NADH + H+ (R04955, EC 1.3.1.9). Catalysed by enoyl-[acyl-carrier protein] reductase I: fabI.
  trans-Hex-2-enoyl-[acp] <=> Hexanoyl-[acp]. Hexanoyl-[acp] + NADP+ <=> trans-Hex-2-enoyl-[acp] + NADPH + H+ (R04956, EC 1.3.1.10). Catalysed by enoyl-[acyl-carrier protein] reductase I: fabI.
  Hexanoyl-[acp] + Malonyl-[acyl-carrier protein] <=> 3-Oxooctanoyl-[acp]. Hexanoyl-[acp] + Malonyl-[acyl-carrier protein] <=> 3-Oxooctanoyl-[acp] + CO2 + Acyl-carrier protein (R04957, EC 2.3.1.179). Catalysed by 3-oxoacyl-[acyl-carrier-protein] synthase II: fabF.
  3-Oxooctanoyl-[acp] <=> (3R)-3-Hydroxyoctanoyl-[acyl-carrier protein]. (3R)-3-Hydroxyoctanoyl-[acyl-carrier protein] + NADP+ <=> 3-Oxooctanoyl-[acp] + NADPH + H+ (R04536, EC 1.1.1.100). Catalysed by 3-oxoacyl-[acyl-carrier protein] reductase: CFX0092_A0181, fabG, CFX0092_A1381, CFX0092_A1960.
  trans-Oct-2-enoyl-[acp] <=> Octanoyl-[acp]. Octanoyl-[acp] + NAD+ <=> trans-Oct-2-enoyl-[acp] + NADH + H+ (R04958, EC 1.3.1.9). Catalysed by enoyl-[acyl-carrier protein] reductase I: fabI.
  trans-Oct-2-enoyl-[acp] <=> Octanoyl-[acp]. Octanoyl-[acp] + NADP+ <=> trans-Oct-2-enoyl-[acp] + NADPH + H+ (R04959, EC 1.3.1.10). Catalysed by enoyl-[acyl-carrier protein] reductase I: fabI.
  Octanoyl-[acp] + Malonyl-[acyl-carrier protein] <=> 3-Oxodecanoyl-[acp]. Octanoyl-[acp] + Malonyl-[acyl-carrier protein] <=> 3-Oxodecanoyl-[acp] + CO2 + Acyl-carrier protein (R04960, EC 2.3.1.179). Catalysed by 3-oxoacyl-[acyl-carrier-protein] synthase II: fabF.
  3-Oxodecanoyl-[acp] <=> (3R)-3-Hydroxydecanoyl-[acyl-carrier protein]. (3R)-3-Hydroxydecanoyl-[acyl-carrier protein] + NADP+ <=> 3-Oxodecanoyl-[acp] + NADPH (R04534, EC 1.1.1.100). Catalysed by 3-oxoacyl-[acyl-carrier protein] reductase: CFX0092_A0181, fabG, CFX0092_A1381, CFX0092_A1960.
  trans-Dec-2-enoyl-[acp] <=> Decanoyl-[acp]. Decanoyl-[acp] + NAD+ <=> trans-Dec-2-enoyl-[acp] + NADH + H+ (R04961, EC 1.3.1.9). Catalysed by enoyl-[acyl-carrier protein] reductase I: fabI.
  trans-Dec-2-enoyl-[acp] <=> Decanoyl-[acp]. Decanoyl-[acp] + NADP+ <=> trans-Dec-2-enoyl-[acp] + NADPH + H+ (R04962, EC 1.3.1.10). Catalysed by enoyl-[acyl-carrier protein] reductase I: fabI.
  Decanoyl-[acp] + Malonyl-[acyl-carrier protein] <=> 3-Oxododecanoyl-[acp]. Decanoyl-[acp] + Malonyl-[acyl-carrier protein] <=> 3-Oxododecanoyl-[acp] + CO2 + Acyl-carrier protein (R04963, EC 2.3.1.179). Catalysed by 3-oxoacyl-[acyl-carrier-protein] synthase II: fabF.
  3-Oxododecanoyl-[acp] <=> (3R)-3-Hydroxydodecanoyl-[acyl-carrier protein]. (3R)-3-Hydroxydodecanoyl-[acyl-carrier protein] + NADP+ <=> 3-Oxododecanoyl-[acp] + NADPH + H+ (R04964, EC 1.1.1.100). Catalysed by 3-oxoacyl-[acyl-carrier protein] reductase: CFX0092_A0181, fabG, CFX0092_A1381, CFX0092_A1960.
  trans-Dodec-2-enoyl-[acp] <=> Dodecanoyl-[acyl-carrier protein]. Dodecanoyl-[acyl-carrier protein] + NAD+ <=> trans-Dodec-2-enoyl-[acp] + NADH + H+ (R04724, EC 1.3.1.9). Catalysed by enoyl-[acyl-carrier protein] reductase I: fabI.
  trans-Dodec-2-enoyl-[acp] <=> Dodecanoyl-[acyl-carrier protein]. Dodecanoyl-[acyl-carrier protein] + NADP+ <=> trans-Dodec-2-enoyl-[acp] + NADPH + H+ (R04725, EC 1.3.1.10). Catalysed by enoyl-[acyl-carrier protein] reductase I: fabI.
  Dodecanoyl-[acyl-carrier protein] + Malonyl-[acyl-carrier protein] <=> 3-Oxotetradecanoyl-[acp]. Dodecanoyl-[acyl-carrier protein] + Malonyl-[acyl-carrier protein] <=> 3-Oxotetradecanoyl-[acp] + CO2 + Acyl-carrier protein (R04726, EC 2.3.1.179). Catalysed by 3-oxoacyl-[acyl-carrier-protein] synthase II: fabF.
  3-Oxotetradecanoyl-[acp] <=> (3R)-3-Hydroxytetradecanoyl-[acyl-carrier protein]. (3R)-3-Hydroxytetradecanoyl-[acyl-carrier protein] + NADP+ <=> 3-Oxotetradecanoyl-[acp] + NADPH + H+ (R04566, EC 1.1.1.100). Catalysed by 3-oxoacyl-[acyl-carrier protein] reductase: CFX0092_A0181, fabG, CFX0092_A1381, CFX0092_A1960.
  trans-Tetradec-2-enoyl-[acp] <=> Tetradecanoyl-[acp]. Tetradecanoyl-[acp] + NAD+ <=> trans-Tetradec-2-enoyl-[acp] + NADH + H+ (R04966, EC 1.3.1.9). Catalysed by enoyl-[acyl-carrier protein] reductase I: fabI.
  trans-Tetradec-2-enoyl-[acp] <=> Tetradecanoyl-[acp]. Tetradecanoyl-[acp] + NADP+ <=> trans-Tetradec-2-enoyl-[acp] + NADPH + H+ (R04967, EC 1.3.1.10). Catalysed by enoyl-[acyl-carrier protein] reductase I: fabI.
  Tetradecanoyl-[acp] + Malonyl-[acyl-carrier protein] <=> 3-Oxohexadecanoyl-[acp]. Tetradecanoyl-[acp] + Malonyl-[acyl-carrier protein] <=> 3-Oxohexadecanoyl-[acp] + CO2 + Acyl-carrier protein (R04968, EC 2.3.1.179). Catalysed by 3-oxoacyl-[acyl-carrier-protein] synthase II: fabF.
  3-Oxohexadecanoyl-[acp] <=> (3R)-3-Hydroxypalmitoyl-[acyl-carrier protein]. (3R)-3-Hydroxypalmitoyl-[acyl-carrier protein] + NADP+ <=> 3-Oxohexadecanoyl-[acp] + NADPH + H+ (R04543, EC 1.1.1.100). Catalysed by 3-oxoacyl-[acyl-carrier protein] reductase: CFX0092_A0181, fabG, CFX0092_A1381, CFX0092_A1960.
  trans-Hexadec-2-enoyl-[acp] <=> Hexadecanoyl-[acp]. Hexadecanoyl-[acp] + NAD+ <=> trans-Hexadec-2-enoyl-[acp] + NADH + H+ (R04969, EC 1.3.1.9). Catalysed by enoyl-[acyl-carrier protein] reductase I: fabI.
  trans-Hexadec-2-enoyl-[acp] <=> Hexadecanoyl-[acp]. Hexadecanoyl-[acp] + NADP+ <=> trans-Hexadec-2-enoyl-[acp] + NADPH + H+ (R04970, EC 1.3.1.10). Catalysed by enoyl-[acyl-carrier protein] reductase I: fabI.
  (25R)-3alpha,7alpha,12alpha-Trihydroxy-5beta-cholestan-26-oyl-CoA <=> (25S)-3alpha,7alpha,12alpha-Trihydroxy-5beta-cholestan-26-oyl-CoA (R08734, EC 5.1.99.4). Catalysed by alpha-methylacyl-CoA racemase: mcr (CFX0092_A1404).
  (25R)-3alpha,7alpha-Dihydroxy-5beta-cholestanoyl-CoA <=> (25S)-3alpha,7alpha-Dihydroxy-5beta-cholestanoyl-CoA (R08739, EC 5.1.99.4). Catalysed by alpha-methylacyl-CoA racemase: mcr.
  Obtusifoliol <=> 4alpha-Methyl-5alpha-ergosta-8,14,24(28)-trien-3beta-ol. Obtusifoliol + 3 [Reduced NADPH---hemoprotein reductase] + 3 Oxygen <=> 4alpha-Methyl-5alpha-ergosta-8,14,24(28)-trien-3beta-ol + Formate + 3 [Oxidized NADPH---hemoprotein reductase] + 4 H2O (R05731, EC 1.14.14.154). Catalysed by sterol 14alpha-demethylase: CFX0092_B0442.
  3-Hydroxypropionyl-CoA <=> Propenoyl-CoA. 3-Hydroxypropionyl-CoA <=> Propenoyl-CoA + H2O (R03045, EC 4.2.1.17). Catalysed by enoyl-CoA hydratase: fadB.
  Lanosterol <=> 4,4-Dimethyl-5alpha-cholesta-8,14,24-trien-3beta-ol. Lanosterol + 3 [Reduced NADPH---hemoprotein reductase] + 3 Oxygen <=> 4,4-Dimethyl-5alpha-cholesta-8,14,24-trien-3beta-ol + Formate + 3 [Oxidized NADPH---hemoprotein reductase] + 4 H2O (R05640, EC 1.14.14.154). Catalysed by sterol 14alpha-demethylase: CFX0092_B0442.
  Catechol <=> 2-Hydroxymuconate semialdehyde. Catechol + Oxygen <=> 2-Hydroxymuconate semialdehyde (R00816, EC 1.13.11.2). Catalysed by catechol 2,3-dioxygenase: catE (CFX0092_B0557).
  4-Methylcatechol <=> 2-Hydroxy-5-methyl-cis,cis-muconic semialdehyde. 4-Methylcatechol + Oxygen <=> 2-Hydroxy-5-methyl-cis,cis-muconic semialdehyde (R05295, EC 1.13.11.2). Catalysed by catechol 2,3-dioxygenase: catE.
  Propanal <=> Propanoyl-CoA. Propanal + NAD+ + CoA <=> Propanoyl-CoA + NADH + H+ (R09097, EC 1.2.1.87). Catalysed by propionaldehyde dehydrogenase: CFX0092_A2147.
  3-Oxo-OPC8-CoA <=> OPC6-CoA. OPC6-CoA + Acetyl-CoA <=> CoA + 3-Oxo-OPC8-CoA (R07891, EC 2.3.1.16). Catalysed by acetyl-CoA acyltransferase: fadA.
  3-Oxo-OPC6-CoA <=> OPC4-CoA. OPC4-CoA + Acetyl-CoA <=> CoA + 3-Oxo-OPC6-CoA (R07895, EC 2.3.1.16). Catalysed by acetyl-CoA acyltransferase: fadA.
  3-Oxo-OPC4-CoA <=> (+)-7-Isojasmonic acid CoA. (+)-7-Isojasmonic acid CoA + Acetyl-CoA <=> CoA + 3-Oxo-OPC4-CoA (R07899, EC 2.3.1.16). Catalysed by acetyl-CoA acyltransferase: fadA.
  Dolichyl phosphate <=> Dolichyl beta-D-glucosyl phosphate. UDP-glucose + Dolichyl phosphate <=> UDP + Dolichyl beta-D-glucosyl phosphate (R01005, EC 2.4.1.117). Catalysed by dolichyl-phosphate beta-glucosyltransferase: CFX0092_A0658.
  (R)-3-Hydroxybutanoyl-CoA <=> Crotonoyl-CoA. (R)-3-Hydroxybutanoyl-CoA <=> Crotonoyl-CoA + H2O (R03027, EC 4.2.1.55). Catalysed by 3-hydroxybutyryl-CoA dehydratase: CFX0092_A1936.
  (2S)-Ethylmalonyl-CoA <=> (2R)-Ethylmalonyl-CoA (R09979, EC 5.1.99.1). Catalysed by methylmalonyl-CoA/ethylmalonyl-CoA epimerase: CFX0092_A1711.
  2-Oxoglutarate <=> L-Glutamate. L-Glutamate + NADP+ + H2O <=> 2-Oxoglutarate + Ammonia + NADPH + H+ (R00248, EC 1.4.1.13, 1.4.1.3). Catalysed by glutamate dehydrogenase (NAD(P)+): gdhA (CFX0092_A1674); glutamate synthase (NADPH) small chain: gltB (CFX0092_A1034).
  S-Adenosyl-L-methionine <=> S-Adenosylmethioninamine. S-Adenosyl-L-methionine + H+ <=> S-Adenosylmethioninamine + CO2 (R00178, EC 4.1.1.50). Catalysed by S-adenosylmethionine decarboxylase: CFX0092_A2080.
  5'-Methylthioadenosine <=> 5-Methylthio-D-ribose. 5'-Methylthioadenosine + H2O <=> Adenine + 5-Methylthio-D-ribose (R01401, EC 3.2.2.9). Catalysed by adenosylhomocysteine nucleosidase: CFX0092_B0047.
  5'-Methylthioadenosine <=> S-Methyl-5-thio-D-ribose 1-phosphate. 5'-Methylthioadenosine + Orthophosphate <=> Adenine + S-Methyl-5-thio-D-ribose 1-phosphate (R01402, EC 2.4.2.28). Catalysed by 5'-methylthioadenosine phosphorylase: mtnP (CFX0092_A0061); purine-nucleoside/S-methyl-5'-thioadenosine phosphorylase / adenosine deaminase: CFX0092_A1638.
  S-Methyl-5-thio-D-ribose 1-phosphate <=> S-Methyl-5-thio-D-ribulose 1-phosphate (R04420, EC 5.3.1.23). Catalysed by methylthioribose-1-phosphate isomerase: mtnA (CFX0092_B0610).
  2,3-Dimethyl-5-phytylquinol <=> gamma-Tocopherol (R07502, EC 5.5.1.24). Catalysed by tocopherol cyclase: CFX0092_A3137.
  2-Methyl-6-phytylquinol <=> delta-Tocopherol (R07503, EC 5.5.1.24). Catalysed by tocopherol cyclase: CFX0092_A3137.
  6-Geranylgeranyl-2,3-dimethylbenzene-1,4-diol <=> gamma-Tocotrienol. gamma-Tocotrienol <=> 6-Geranylgeranyl-2,3-dimethylbenzene-1,4-diol (R10624, EC 5.5.1.24). Catalysed by tocopherol cyclase: CFX0092_A3137.
  6-Geranylgeranyl-2-methylbenzene-1,4-diol <=> delta-Tocotrienol. delta-Tocotrienol <=> 6-Geranylgeranyl-2-methylbenzene-1,4-diol (R10623, EC 5.5.1.24). Catalysed by tocopherol cyclase: CFX0092_A3137.
  1-(5'-Phosphoribosyl)-5-amino-4-(N-succinocarboxamide)-imidazole <=> 1-(5'-Phosphoribosyl)-5-amino-4-imidazolecarboxamide. 1-(5'-Phosphoribosyl)-5-amino-4-(N-succinocarboxamide)-imidazole <=> Fumarate + 1-(5'-Phosphoribosyl)-5-amino-4-imidazolecarboxamide (R04559, EC 4.3.2.2). Catalysed by adenylosuccinate lyase: purB.
  1-(5'-Phosphoribosyl)-5-amino-4-imidazolecarboxamide <=> 1-(5'-Phosphoribosyl)-5-formamido-4-imidazolecarboxamide. 10-Formyltetrahydrofolate + 1-(5'-Phosphoribosyl)-5-amino-4-imidazolecarboxamide <=> Tetrahydrofolate + 1-(5'-Phosphoribosyl)-5-formamido-4-imidazolecarboxamide (R04560, EC 2.1.2.3). Catalysed by phosphoribosylaminoimidazolecarboxamide formyltransferase / IMP cyclohydrolase: purH (CFX0092_B0578).
  1-(5'-Phosphoribosyl)-5-formamido-4-imidazolecarboxamide <=> IMP. IMP + H2O <=> 1-(5'-Phosphoribosyl)-5-formamido-4-imidazolecarboxamide (R01127, EC 3.5.4.10). Catalysed by phosphoribosylaminoimidazolecarboxamide formyltransferase / IMP cyclohydrolase: purH.
  (S)-2-Hydroxyglutarate <=> 2-Oxoglutarate. (S)-2-Hydroxyglutarate + Quinone <=> 2-Oxoglutarate + Hydroquinone (R12217, EC 1.1.5.13). Catalysed by (S)-2-hydroxyglutarate dehydrogenase: lhgO (CFX0092_A0223).
  L-2-Aminoadipate 6-semialdehyde <=> L-2-Aminoadipate (R13037). Catalysed by L-aminoadipate-semialdehyde dehydrogenase: CFX0092_A0745.
  L-2-Aminoadipate <=> 2-Oxoadipate. L-2-Aminoadipate + 2-Oxoglutarate <=> 2-Oxoadipate + L-Glutamate (R01939, EC 2.6.1.39). Catalysed by 2-aminoadipate transaminase: lysN, CFX0092_A0762.
  L-Glutamate <=> L-Glutamyl-tRNA(Glu). tRNA(Glu) + L-Glutamate + ATP <=> L-Glutamyl-tRNA(Glu) + Diphosphate + AMP (R05578, EC 6.1.1.17). Catalysed by glutamyl-tRNA synthetase: gltX (CFX0092_A1459).
  (S)-4-Amino-5-oxopentanoate <=> 5-Aminolevulinate. 5-Aminolevulinate <=> (S)-4-Amino-5-oxopentanoate (R02272, EC 5.4.3.8). Catalysed by glutamate-1-semialdehyde 2,1-aminomutase: CFX0092_A3356.
  Uroporphyrinogen III <=> Coproporphyrinogen III. Uroporphyrinogen III <=> Coproporphyrinogen III + 4 CO2 (R03197, EC 4.1.1.37). Catalysed by uroporphyrinogen decarboxylase: CFX0092_A1230.
  Protoporphyrin <=> Heme. Protoporphyrin + Fe2+ <=> Heme + 2 H+ (R00310, EC 4.98.1.1). Catalysed by protoporphyrin/coproporphyrin ferrochelatase: hemH (CFX0092_A1617).
  Uridine <=> alpha-D-Ribose 1-phosphate. Uridine + Orthophosphate <=> Uracil + alpha-D-Ribose 1-phosphate (R01876, EC 2.4.2.2, 2.4.2.3). Catalysed by pyrimidine-nucleoside phosphorylase: pdp (CFX0092_A2638); uridine phosphorylase: udp (CFX0092_A1241).
  D-Ribulose 1-phosphate <=> Glycerone phosphate. D-Ribulose 1-phosphate <=> Glycerone phosphate + Glycolaldehyde (R12696, EC 4.1.2.17). Catalysed by L-fuculose-phosphate aldolase: CFX0092_A1875, CFX0092_A3146.
  GTP <=> 2,5-Diamino-6-(5-phospho-D-ribosylamino)pyrimidin-4(3H)-one. GTP + 4 H2O <=> Formate + 2,5-Diamino-6-(5-phospho-D-ribosylamino)pyrimidin-4(3H)-one + 2 Orthophosphate (R00425, EC 3.5.4.25). Catalysed by GTP cyclohydrolase II: CFX0092_A2900.
  Riboflavin <=> FMN. ATP + Riboflavin <=> ADP + FMN (R00549, EC 2.7.1.26). Catalysed by riboflavin kinase / FMN adenylyltransferase: CFX0092_A2104.
  FMN <=> FAD. ATP + FMN <=> Diphosphate + FAD (R00161, EC 2.7.7.2). Catalysed by riboflavin kinase / FMN adenylyltransferase: CFX0092_A2104.
  4-Amino-2-methyl-5-(phosphooxymethyl)pyrimidine <=> 4-Amino-5-hydroxymethyl-2-methylpyrimidine diphosphate. ATP + 4-Amino-2-methyl-5-(phosphooxymethyl)pyrimidine <=> ADP + 4-Amino-5-hydroxymethyl-2-methylpyrimidine diphosphate (R04509, EC 2.7.4.7). Catalysed by hydroxymethylpyrimidine/phosphomethylpyrimidine kinase: thiD (CFX0092_A1598).
  4-Hydroxy-3-polyprenylbenzoate <=> 2-Polyprenylphenol. 2-Polyprenylphenol + CO2 <=> 4-Hydroxy-3-polyprenylbenzoate (R04985, EC 4.1.1.98). Catalysed by flavin prenyltransferase: ubiX.
  2-Methoxy-6-all-trans-polyprenyl-1,4-benzoquinol <=> 5-Methoxy-2-methyl-3-(all-trans-polyprenyl)benzene-1,4-diol. S-Adenosyl-L-methionine + 2-Methoxy-6-all-trans-polyprenyl-1,4-benzoquinol <=> S-Adenosyl-L-homocysteine + 5-Methoxy-2-methyl-3-(all-trans-polyprenyl)benzene-1,4-diol (R09737, EC 2.1.1.201). Catalysed by demethylmenaquinone methyltransferase / 2-methoxy-6-polyprenyl-1,4-benzoquinol methylase: ubiE.
  Xylitol <=> D-Xylulose. Xylitol + NAD+ <=> D-Xylulose + NADH + H+ (R01896, EC 1.1.1.14). Catalysed by L-iditol 2-dehydrogenase: CFX0092_A1384.
  D-Xylulose <=> D-Xylulose 5-phosphate. ATP + D-Xylulose <=> ADP + D-Xylulose 5-phosphate (R01639, EC 2.7.1.17). Catalysed by xylulokinase: xylB (CFX0092_A1167), CFX0092_A3002.
  Cob(II)yrinate a,c diamide <=> Adenosyl cobyrinate a,c diamide. 2 ATP + 2 Cob(II)yrinate a,c diamide + [Reduced NADPH---hemoprotein reductase] <=> 2 Triphosphate + 2 Adenosyl cobyrinate a,c diamide + [Oxidized NADPH---hemoprotein reductase] (R12184, EC 2.5.1.17). Catalysed by cob(I)alamin adenosyltransferase: yvqK (CFX0092_A0374).
  trans-Cinnamate <=> cis-3-(3-Carboxyethenyl)-3,5-cyclohexadiene-1,2-diol. trans-Cinnamate + Oxygen + NADH + H+ <=> cis-3-(3-Carboxyethenyl)-3,5-cyclohexadiene-1,2-diol + NAD+ (R06783, EC 1.14.12.19). Catalysed by 3-phenylpropionate/trans-cinnamate dioxygenase ferredoxin reductase component: CFX0092_B0526; 3-phenylpropionate/trans-cinnamate dioxygenase ferredoxin component: CFX0092_A0245, CFX0092_A0281.
  Phenylacetyl-CoA <=> 2-(1,2-Epoxy-1,2-dihydrophenyl)acetyl-CoA. Phenylacetyl-CoA + Oxygen + NADPH + H+ <=> 2-(1,2-Epoxy-1,2-dihydrophenyl)acetyl-CoA + H2O + NADP+ (R09838, EC 1.14.13.149). Catalysed by ring-1,2-phenylacetyl-CoA epoxidase subunit PaaA: paaA (CFX0092_A0929); ring-1,2-phenylacetyl-CoA epoxidase subunit PaaB: CFX0092_A0928; ring-1,2-phenylacetyl-CoA epoxidase subunit PaaC: CFX0092_A0927; ring-1,2-phenylacetyl-CoA epoxidase subunit PaaD: CFX0092_A0926.
  2-(1,2-Epoxy-1,2-dihydrophenyl)acetyl-CoA <=> 2-Oxepin-2(3H)-ylideneacetyl-CoA (R09837, EC 5.3.3.18). Catalysed by 2-(1,2-epoxy-1,2-dihydrophenyl)acetyl-CoA isomerase: paaG (CFX0092_A3589).
  3-Oxo-5,6-dehydrosuberyl-CoA <=> 5-Carboxy-2-pentenoyl-CoA. 3-Oxo-5,6-dehydrosuberyl-CoA + CoA <=> 5-Carboxy-2-pentenoyl-CoA + Acetyl-CoA (R09839, EC 2.3.1.223). Catalysed by 2-(1,2-epoxy-1,2-dihydrophenyl)acetyl-CoA isomerase: paaG.
  5-Carboxy-2-pentenoyl-CoA <=> (3S)-3-Hydroxyadipyl-CoA. 5-Carboxy-2-pentenoyl-CoA + H2O <=> (3S)-3-Hydroxyadipyl-CoA (R06942, EC 4.2.1.17). Catalysed by enoyl-CoA hydratase: fadB.
  (3S)-3-Hydroxyadipyl-CoA <=> 3-Oxoadipyl-CoA. (3S)-3-Hydroxyadipyl-CoA + NAD+ <=> 3-Oxoadipyl-CoA + NADH + H+ (R06941, EC 1.1.1.157). Catalysed by 3-hydroxybutyryl-CoA dehydrogenase: CFX0092_A3411, CFX0092_A3473, CFX0092_B0505.
  3-Oxoadipyl-CoA <=> Succinyl-CoA. Succinyl-CoA + Acetyl-CoA <=> CoA + 3-Oxoadipyl-CoA (R00829, EC 2.3.1.16). Catalysed by acetyl-CoA acyltransferase: fadA.
  Coproporphyrin III <=> Fe-coproporphyrin III. Fe-coproporphyrin III + 2 H+ <=> Coproporphyrin III + Fe2+ (R11329, EC 4.99.1.9). Catalysed by protoporphyrin/coproporphyrin ferrochelatase: hemH.
  L-Formylkynurenine <=> L-Kynurenine. L-Formylkynurenine + H2O <=> Formate + L-Kynurenine (R01959, EC 3.5.1.9). Catalysed by arylformamidase: kynB (CFX0092_A3059).
  3-Hydroxy-L-kynurenine <=> 3-Hydroxyanthranilate. 3-Hydroxy-L-kynurenine + H2O <=> 3-Hydroxyanthranilate + L-Alanine (R02668, EC 3.7.1.3). Catalysed by kynureninase: kynU (CFX0092_A3058).
  Isopenicillin N <=> Penicillin N (R04147, EC 5.1.1.17). Catalysed by isopenicillin-N epimerase: CFX0092_A1218.
  Oxaloacetate <=> L-Aspartate. L-Aspartate + 2-Oxoglutarate <=> Oxaloacetate + L-Glutamate (R00355, EC 2.6.1.1). Catalysed by aspartate aminotransferase: aspC, CFX0092_B0617.
  5,10-Methylenetetrahydromethanopterin <=> 5-Methyl-5,6,7,8-tetrahydromethanopterin. 5,10-Methylenetetrahydromethanopterin + Reduced coenzyme F420 <=> 5-Methyl-5,6,7,8-tetrahydromethanopterin + Coenzyme F420 (R04464, EC 1.5.98.2). Catalysed by 5,10-methylenetetrahydromethanopterin reductase: CFX0092_A2812.
  Anthraniloyl-CoA <=> 2-Methylquinolin-4-ol. Anthraniloyl-CoA + 2 Malonyl-CoA <=> 2-Methylquinolin-4-ol + 3 CO2 + 3 CoA (R12049, EC 2.3.1.-). Catalysed by acyl carrier protein: acpP (CFX0092_A0652).
  Indoleglycerol phosphate <=> Indole. Indoleglycerol phosphate <=> Indole + D-Glyceraldehyde 3-phosphate (R02340, EC 4.2.1.20). Catalysed by tryptophan synthase alpha chain: trpA; tryptophan synthase beta chain: trpB; tryptophan synthase beta chain: trpB.
  D-4'-Phosphopantothenate <=> (R)-4'-Phosphopantothenoyl-L-cysteine. CTP + D-4'-Phosphopantothenate + L-Cysteine <=> CMP + Diphosphate + (R)-4'-Phosphopantothenoyl-L-cysteine (R04231, EC 6.3.2.5). Catalysed by phosphopantothenoylcysteine decarboxylase / phosphopantothenate---cysteine ligase: coaBC (CFX0092_A0473).
  (R)-4'-Phosphopantothenoyl-L-cysteine <=> Pantetheine 4'-phosphate. (R)-4'-Phosphopantothenoyl-L-cysteine <=> Pantetheine 4'-phosphate + CO2 (R03269, EC 4.1.1.36). Catalysed by phosphopantothenoylcysteine decarboxylase / phosphopantothenate---cysteine ligase: coaBC.
  Pantetheine 4'-phosphate <=> Dephospho-CoA. ATP + Pantetheine 4'-phosphate <=> Diphosphate + Dephospho-CoA (R03035, EC 2.7.7.3). Catalysed by pantetheine-phosphate adenylyltransferase: coaD (CFX0092_A3280).
  Nitrous oxide <=> Nitrogen. Nitrogen + 2 Ferricytochrome c + H2O <=> Nitrous oxide + 2 Ferrocytochrome c + 2 H+ (R02804, EC 1.7.2.4). Catalysed by nitrous-oxide reductase: nosZ (CFX0092_A0107).
  7,8-Dihydroneopterin 3'-triphosphate <=> 6-Carboxy-5,6,7,8-tetrahydropterin. 7,8-Dihydroneopterin 3'-triphosphate + H2O <=> 6-Carboxy-5,6,7,8-tetrahydropterin + Acetaldehyde + Triphosphate (R09959, EC 4.1.2.50). Catalysed by 6-pyruvoyltetrahydropterin/6-carboxytetrahydropterin synthase: CFX0092_A3233.
  Acetate <=> Acetyl-CoA. ATP + Acetate + CoA <=> AMP + Diphosphate + Acetyl-CoA (R00235, EC 6.2.1.1). Catalysed by acetyl-CoA synthetase: acsA (CFX0092_A0407), acsA (CFX0092_A1769).
  L-Gulonate <=> L-Gulono-1,4-lactone. L-Gulono-1,4-lactone + H2O <=> L-Gulonate (R02933, EC 3.1.1.17). Catalysed by gluconolactonase: CFX0092_A1383.
  5,10-Methylenetetrahydrofolate <=> 5-Methyltetrahydrofolate. 5-Methyltetrahydrofolate + NAD+ <=> 5,10-Methylenetetrahydrofolate + NADH + H+ (R07168, EC 1.5.1.54). Catalysed by methionine synthase / methylenetetrahydrofolate reductase (NADH): CFX0092_A0168.
  Thiamin monophosphate <=> Thiamine. Thiamin monophosphate + H2O <=> Thiamine + Orthophosphate (R02135, EC 3.1.3.100). Catalysed by ribosome biogenesis GTPase / thiamine phosphate phosphatase: rsgA (CFX0092_A1346).
  Thiamine <=> Thiamin diphosphate. ATP + Thiamine <=> AMP + Thiamin diphosphate (R00619, EC 2.7.6.2). Catalysed by thiamine pyrophosphokinase: thiN (CFX0092_A3394).
  L-Tryptophan <=> Tryptamine. L-Tryptophan <=> Tryptamine + CO2 (R00685, EC 4.1.1.105, 4.1.1.28). Catalysed by aromatic-L-amino-acid/L-tryptophan decarboxylase: CFX0092_A0007.
  5,6-Dihydrouracil <=> 3-Ureidopropionate. 5,6-Dihydrouracil + H2O <=> 3-Ureidopropionate (R02269, EC 3.5.2.2). Catalysed by dihydropyrimidinase: hyuA (CFX0092_B0439).
